iMM904 (bheavner/yeast_models): Phospholipid Biosynthesis
Organism: Saccharomyces cerevisiae S288C
44 reactions and 39 genes.

1. Choline kinase, EC 2.7.1.32
   ATP + Choline → ADP + Choline phosphate + H  (cytosol)
   Genes: CKI1 [YLR133W]

2. choline phosphate cytididyltransferase, EC 2.7.7.15
   Choline phosphate + CTP + H → CDPcholine + Diphosphate  (cytosol)
   Genes: PCT1 [YGR202C]

3. diacylglycerol cholinephosphotransferase yeast specific, EC 2.7.8.2
   0.01 1 2 Diacylglycerol yeast specific + CDPcholine → CMP + H + 0.01 Phosphatidylcholine yeast specific  (cytosol)
   Genes: CPT1 [YNL130C] or EPT1 [YHR123W]

4. CDP Diacylglycerol synthetase yeast specific mitochondrial, EC 2.7.7.41
   CTP + H + 0.01 Phosphatidate yeast specific ⇌ 0.01 CDPdiacylglycerol yeast specific + Diphosphate  (mitochondria)
   Genes: CDS1 [YBR029C]

5. CDP diacylglycerol serine O phosphatidyltransferae yeast specific mitochondrial, EC 2.7.8.8
   0.01 CDPdiacylglycerol yeast specific + Glycerol 3 phosphate ⇌ CMP + H + 0.01 Phosphatidylglycerophosphate yeast specific  (mitochondria)
   Genes: PGS1 [YCL004W]

6. phosphatidylglycerol phosphate phosphatase A yeast specific mitochondrial, EC 3.1.3.27
   H2O + 0.01 Phosphatidylglycerophosphate yeast specific → 0.01 Phosphatidylglycerol yeast specific + Phosphate  (mitochondria)

7. cardiolipin synthase yeast specific mitochondrial, EC 2.7.8.5
   0.01 CDPdiacylglycerol yeast specific + 0.01 Phosphatidylglycerol yeast specific → 0.01 Cardiolipin yeast specific + CMP + H  (mitochondria)
   Genes: CRD1 [YDL142C]

8. phosphatidylserine synthase yeast specific mitochondrial, EC 2.7.8.8
   0.01 CDPdiacylglycerol yeast specific + L Serine ⇌ CMP + H + 0.01 phosphatidylserine yeast specific  (mitochondria)
   Genes: CHO1 [YER026C]

9. phosphatidylserine decarboxylase yeast specific mitochondrial, EC 4.1.1.65
   H + 0.01 phosphatidylserine yeast specific → CO2 + 0.01 phosphatidylethanolamine yeast specific  (mitochondria)
   Genes: PSD1 [YNL169C]

10. Ethanolamine kinase, EC 2.7.1.82
   ATP + Ethanolamine → ADP + Ethanolamine phosphate + H  (cytosol)
   Genes: EKI1 [YDR147W]

11. phosphoethanolamine cytidyltransferase, EC 2.7.7.14
   CTP + Ethanolamine phosphate + H → CDPethanolamine + Diphosphate  (cytosol)
   Genes: ECT1 [YGR007W]

12. Ethanolaminephosphotransferase yeast specific, EC 2.7.8.1
   0.01 1 2 Diacylglycerol yeast specific + CDPethanolamine ⇌ CMP + H + 0.01 phosphatidylethanolamine yeast specific  (cytosol)
   Genes: EPT1 [YHR123W]

13. phosphatidylethanolamine N methyltransferase yeast specific, EC 2.1.1.17
   S Adenosyl L methionine + 0.01 phosphatidylethanolamine yeast specific → S Adenosyl L homocysteine + H + 0.01 Phosphatidyl N methylethanolamine yeast specific  (cytosol)
   Genes: CHO2 [YGR157W]

14. methylene fatty acyl phospholipid synthase yeast specific, EC 2.1.1.16
   S Adenosyl L methionine + 0.01 Phosphatidyl N methylethanolamine yeast specific → S Adenosyl L homocysteine + H + 0.01 Phosphatidyl N dimethylethanolamine  (cytosol)
   Genes: OPI3 [YJR073C]

15. Phosphatidyl N methylethanolamine N methyltransferase yeast specific, EC 2.1.1.16
   S Adenosyl L methionine + 0.01 Phosphatidyl N dimethylethanolamine → S Adenosyl L homocysteine + H + 0.01 Phosphatidylcholine yeast specific  (cytosol)
   Genes: OPI3 [YJR073C]

16. glycerol 3 phosphate acyltransferase glycerol 3 phosphate yeast specific
   0.02 Decanoyl CoA n C100CoA + 0.06 Dodecanoyl CoA n C120CoA + Glycerol 3 phosphate + 0.17 Hexadecenoyl CoA n C161CoA + 0.09 Octadecynoyl CoA n C182CoA + 0.24 Octadecenoyl CoA n C181CoA + 0.27 Palmitoyl CoA n C160CoA + 0.05 Stearoyl CoA n C180CoA + 0.1 Tetradecanoyl CoA n C140CoA → 0.01 1 Acyl sn glycerol 3 phosphate + CoA  (cytosol)
   Genes: GPT2 [YKR067W] or SCT1 [YBL011W]

17. 1 Acyl glycerol 3 phosphate acyltransferase yeast specific, EC 2.3.1.51
   0.01 1 Acyl sn glycerol 3 phosphate + 0.02 Decanoyl CoA n C100CoA + 0.06 Dodecanoyl CoA n C120CoA + 0.17 Hexadecenoyl CoA n C161CoA + 0.09 Octadecynoyl CoA n C182CoA + 0.24 Octadecenoyl CoA n C181CoA + 0.27 Palmitoyl CoA n C160CoA + 0.05 Stearoyl CoA n C180CoA + 0.1 Tetradecanoyl CoA n C140CoA → CoA + 0.01 Phosphatidate yeast specific  (cytosol)
   Genes: SLC1 [YDL052C]

18. diacylglycerol pyrophosphate phosphatase yeast specific, EC 3.1.3.4
   H2O + 0.01 Phosphatidate yeast specific → 0.01 1 2 Diacylglycerol yeast specific + Phosphate  (cytosol)
   Genes: LPP1 [YDR503C] or DPP1 [YDR284C]

19. CDP Diacylglycerol synthetase yeast specific, EC 2.7.7.41
   CTP + H + 0.01 Phosphatidate yeast specific ⇌ 0.01 CDPdiacylglycerol yeast specific + Diphosphate  (cytosol)
   Genes: CDS1 [YBR029C]

20. phosphatidylinositol synthase yeast specific, EC 2.7.8.11
   0.01 CDPdiacylglycerol yeast specific + myo Inositol → CMP + H + 0.01 phosphatidyl 1D myo inositol yeast specific  (cytosol)
   Genes: PIS1 [YPR113W]

21. 1 phosphatidylinositol 3 kinase yeast specific, EC 2.7.1.137
   ATP + 0.01 phosphatidyl 1D myo inositol yeast specific → ADP + H + 0.01 phosphatidyl 1D myo 3 inositol yeast specific  (cytosol)
   Genes: TOR2 [YKL203C] or VPS34 [YLR240W] or TOR1 [YJR066W]

22. phosphatidylinositol 3 phosphate 4 kinase yeast specific
   ATP + 0.01 phosphatidyl 1D myo 3 inositol yeast specific → ADP + H + 0.01 phosphatidyl 1D myo inositol 3 4 bisphosphate yeast specific  (cytosol)

23. phosphatidylinositol 3 phosphate 5 kinase yeast specfic
   ATP + 0.01 phosphatidyl 1D myo 3 inositol yeast specific → ADP + H + 0.01 1 Phosphatidyl D myo inositol 3 5 bisphosphate yeast specific  (cytosol)
   Genes: FAB1 [YFR019W]

24. 1 phosphatidylinositol 3 5 bisphosphate 5 phosphatase yeast specific
   H2O + 0.01 1 Phosphatidyl D myo inositol 3 5 bisphosphate yeast specific → Phosphate + 0.01 phosphatidyl 1D myo 3 inositol yeast specific  (cytosol)
   Genes: INP52 [YNL106C] or INP53 [YOR109W] or SAC1 [YKL212W]

25. phosphatidylinositol 4 kinase yeast specific, EC 2.7.1.67
   ATP + 0.01 phosphatidyl 1D myo inositol yeast specific → ADP + H + 0.01 phosphatidyl 1D myo 4 inositol yeast specific  (cytosol)
   Genes: PIK1 [YNL267W] or STT4 [YLR305C]

26. phosphatidylinositol 4 phosphate 5 kinase yeast specfic, EC 2.7.1.68
   ATP + 0.01 phosphatidyl 1D myo 4 inositol yeast specific → ADP + H + 0.01 1 Phosphatidyl D myo inositol 4 5 bisphosphate yeast specific  (cytosol)
   Genes: MSS4 [YDR208W]

27. 1 phosphatidylinositol 4 5 bisphosphate 5 phosphatase yeast specific
   H2O + 0.01 1 Phosphatidyl D myo inositol 4 5 bisphosphate yeast specific → Phosphate + 0.01 phosphatidyl 1D myo 4 inositol yeast specific  (cytosol)
   Genes: INP52 [YNL106C] or INP53 [YOR109W] or INP54 [YOL065C] or INP51 [YIL002C]

28. 1 phosphatidylinositol 4 5 bisphosphate phosphodiesterase yeast specific, EC 3.1.4.11
   H2O + 0.01 1 Phosphatidyl D myo inositol 4 5 bisphosphate yeast specific → 0.01 1 2 Diacylglycerol yeast specific + H + 1D myo Inositol 1 4 5 trisphosphate  (cytosol)
   Genes: PLC1 [YPL268W]

29. phosphatidylserine synthase yeast specific, EC 2.7.8.8
   0.01 CDPdiacylglycerol yeast specific + L Serine ⇌ CMP + H + 0.01 phosphatidylserine yeast specific  (cytosol)
   Genes: CHO1 [YER026C]

30. phosphatidate kinase yeast specific
   ATP + 0.01 Phosphatidate yeast specific → ADP + 0.01 diacylglycerol pyrophosphate yeast specific  (cytosol)

31. lipid phosphate phosphatase yeast specific
   0.01 diacylglycerol pyrophosphate yeast specific + H2O → H + 0.01 Phosphatidate yeast specific + Phosphate  (cytosol)
   Genes: DPP1 [YDR284C] or LPP1 [YDR503C]

32. glycerol 3 phosphate acyltransferase glycerone phosphate yeast specific
   0.02 Decanoyl CoA n C100CoA + 0.06 Dodecanoyl CoA n C120CoA + Dihydroxyacetone phosphate + 0.17 Hexadecenoyl CoA n C161CoA + 0.09 Octadecynoyl CoA n C182CoA + 0.24 Octadecenoyl CoA n C181CoA + 0.27 Palmitoyl CoA n C160CoA + 0.05 Stearoyl CoA n C180CoA + 0.1 Tetradecanoyl CoA n C140CoA → 0.01 1 Acyl glycerone 3 phosphate yeast specific + CoA  (cytosol)
   Genes: GPT2 [YKR067W] or SCT1 [YBL011W]

33. acyldihydroxyacetonephosphate reductase yeast specific
   0.01 1 Acyl glycerone 3 phosphate yeast specific + H + Nicotinamide adenine dinucleotide phosphate reduced → 0.01 1 Acyl sn glycerol 3 phosphate + NADP+  (cytosol)
   Genes: AYR1 [YIL124W]

34. Lyso phosphatidylcholine acyltransferase acyltransferase yeast specific, EC 2.3.1.23
   0.01 1 Acyl sn glycerol 3 phosphocholine yeast specific + 0.02 Decanoyl CoA n C100CoA + 0.06 Dodecanoyl CoA n C120CoA + 0.17 Hexadecenoyl CoA n C161CoA + 0.09 Octadecynoyl CoA n C182CoA + 0.24 Octadecenoyl CoA n C181CoA + 0.27 Palmitoyl CoA n C160CoA + 0.05 Stearoyl CoA n C180CoA + 0.1 Tetradecanoyl CoA n C140CoA → CoA + 0.01 Phosphatidylcholine yeast specific  (cytosol)
   Genes: TAZ1 [YPR140W]

35. inositol 1 4 5 triphosphate 6 kinase nucleus, EC 2.7.1.151
   ATP + 1D myo Inositol 1 4 5 trisphosphate → ADP + H + 1D myo Inositol 1 4 5 6 tetrakisphosphate  (nucleus)
   Genes: ARG82 [YDR173C]

36. inositol 1 4 5 6 tetrakisphosphate 3 kinase nucleus, EC 2.7.1.151
   ATP + 1D myo Inositol 1 4 5 6 tetrakisphosphate → ADP + H + 1D myo Inositol 1 3 4 5 6 pentakisphosphate  (nucleus)
   Genes: ARG82 [YDR173C]

37. inositol 1 3 4 5 6 pentakisphosphate 2 kinase nuclear
   ATP + 1D myo Inositol 1 3 4 5 6 pentakisphosphate → ADP + H + myo Inositol hexakisphosphate  (nucleus)
   Genes: IPK1 [YDR315C]

38. inositol 1 4 5 trisphosphate 3 kinase nucleus, EC 2.7.1.127
   ATP + 1D myo Inositol 1 4 5 trisphosphate → ADP + H + 1D myo Inositol 1 3 4 5 tetrakisphosphate  (nucleus)
   Genes: ARG82 [YDR173C]

39. inositol 1 3 4 5 triphosphate 6 kinase nucleus
   ATP + 1D myo Inositol 1 3 4 5 tetrakisphosphate → ADP + H + 1D myo Inositol 1 3 4 5 6 pentakisphosphate  (nucleus)
   Genes: ARG82 [YDR173C]

40. myo Inositol 1 phosphate synthase, EC 5.5.1.4
   D Glucose 6 phosphate → 1D myo Inositol 1 phosphate  (cytosol)
   Genes: INO1 [YJL153C]

41. myo inositol 1 phosphatase, EC 3.1.3.25
   H2O + 1D myo Inositol 1 phosphate → myo Inositol + Phosphate  (cytosol)
   Genes: INM1 [YHR046C]

42. phosphatidylinositol 4 kinase nuclear yeast specifc, EC 2.7.1.67
   ATP + 0.01 phosphatidyl 1D myo inositol yeast specific → ADP + H + 0.01 phosphatidyl 1D myo 4 inositol yeast specific  (nucleus)
   Genes: PIK1 [YNL267W]

43. phosphatidylserine decarboxylase yeast specific Golgi, EC 4.1.1.65
   H + 0.01 phosphatidylserine yeast specific → CO2 + 0.01 phosphatidylethanolamine yeast specific  (Golgi_Apparatus)
   Genes: PSD2 [YGR170W]

44. phosphatidylserine decarboxylase yeast specific vacuolar, EC 4.1.1.65
   H + 0.01 phosphatidylserine yeast specific → CO2 + 0.01 phosphatidylethanolamine yeast specific  (vacuole)
   Genes: PSD2 [YGR170W]

Genes: AYR1, SLC1, PGS1, PCT1, CKI1, CRD1, CPT1, EPT1, LPP1, DPP1, CDS1, EKI1, GPT2, SCT1, TAZ1, OPI3, IPK1, ARG82, INM1, INO1, ECT1, CHO2, INP52, INP53, SAC1, FAB1, INP54, INP51, PLC1, MSS4, TOR2, VPS34, TOR1, PIK1, STT4, PIS1, PSD2, PSD1, CHO1